One subsystem of Prevotella_9 (cgj-tang/MAMBO_MCMC_run), a genome-scale metabolic model of an organism or community that the file does not name: 12 reactions and 12 genes.
The model file names no subsystems; reactions are grouped by the subsystem or pathway that their identifiers have in BiGG, VMH, KEGG or MetaCyc, so a group may be only a fragment of its pathway.

1. D-Glucosamine 1-phosphate 1,6-phosphomutase, EC 5.4.2.10
   D-Glucosamine1-phosphate <=> D-Glucosamine phosphate  (cytosol_0)
   Genes: kb|g.2934.peg.2224

2. D-Glucosamine-6-phosphate ketol-isomerase(deaminating), EC 3.5.99.6
   H2O + D-Glucosamine phosphate <=> NH3 + D-fructose-6-phosphate  (cytosol_0)
   Genes: (kb|g.2934.peg.547) or (kb|g.2934.peg.632)

3. Hexosaminidase, EC 3.2.1.52
   H2O + Chitobiose => 2 N-Acetyl-D-glucosamine  (cytosol_0)
   Genes: (kb|g.2934.peg.271) or (kb|g.2934.peg.2024)

4. N-Acyl-D-glucosamine 2-epimerase, EC 2.7.1.59, 5.1.3.8
   N-Acetyl-D-glucosamine <=> N-Acetyl-D-mannosamine  (cytosol_0)
   Genes: kb|g.2934.peg.2052

5. UDP-N-acetylmuramate:NADP+ oxidoreductase, EC 1.1.1.158, 1.3.1.98
   NADP + UDP-MurNAc <=> NADPH + H+ + UDP-N-acetylglucosamine enolpyruvate  (cytosol_0)
   Genes: kb|g.2934.peg.2092

6. Phosphoenolpyruvate:UDP-N-acetyl-D-glucosamine, EC 2.5.1.7
   UDP-N-acetylglucosamine + Phosphoenolpyruvate <=> Phosphate + H+ + UDP-N-acetylglucosamine enolpyruvate  (cytosol_0)
   Genes: kb|g.2934.peg.1148

7. CTP:N-acylneuraminate cytidylyltransferase, EC 2.7.7.43
   CTP + Neu5Ac => PPi + CMP-N-acetylneuraminate  (cytosol_0)
   Genes: kb|g.2934.peg.221

8. Acetyl-CoA:D-glucosamine-1-phosphate N-acetyltransferase, EC 2.3.1.157
   Acetyl-CoA + D-Glucosamine1-phosphate => CoA + H+ + N-Acetyl-D-glucosamine1-phosphate  (cytosol_0)
   Genes: unknown gene

9. UTP:N-acetyl-alpha-D-glucosamine-1-phosphate uridylyltransferase, EC 2.7.7.23
   UTP + N-Acetyl-D-glucosamine1-phosphate => PPi + UDP-N-acetylglucosamine  (cytosol_0)
   Genes: unknown gene

10. UDP-N-acetyl-D-glucosamine 4-epimerase, EC 5.1.3.2, 5.1.3.7
   UDP-N-acetylglucosamine <=> UDP-N-acetyl-D-galactosamine  (cytosol_0)
   Genes: (kb|g.2934.peg.566) or (kb|g.2934.peg.409)

11. UDP-N-acetyl-D-glucosamine 2-epimerase, EC 3.2.1.183, 5.1.3.14
   H2O + UDP-N-acetylglucosamine => UDP + N-Acetyl-D-mannosamine  (cytosol_0)
   Genes: kb|g.2934.peg.2116

12. UDP-N-acetyl-D-glucosamine 2-epimerase, EC 5.1.3.14
   UDP-N-acetylglucosamine <=> UDP-N-acetyl-D-mannosamine  (cytosol_0)
   Genes: kb|g.2934.peg.2116

Genes: kb|g.2934.peg.1148, kb|g.2934.peg.566, kb|g.2934.peg.409, kb|g.2934.peg.2224, kb|g.2934.peg.547, kb|g.2934.peg.632, kb|g.2934.peg.2116, kb|g.2934.peg.271, kb|g.2934.peg.2024, kb|g.2934.peg.2052, kb|g.2934.peg.2092, kb|g.2934.peg.221

Subsystem: Amino sugar and nucleotide sugar metabolism